beta-Alanine metabolism in Homo sapiens
Subsystem of Genome-scale metabolic model for hepatocytes, iHepatocytes2322 (SysBioChalmers/EnzymeConstrained_humanModels), a genome-scale metabolic model of Homo sapiens. It holds 13 reactions and 17 genes.

1. HMR_4078, EC 1.5.3.17
   H2O_H2O + O2_O2 + spermine_C10H26N4 → 3-amino-propanal_C3H7NO + H2O2_H2O2 + spermidine_C7H19N3  (cytosol)

2. Aldehyde Dehydrogenase (NAD+), EC 1.2.1.3
   3-amino-propanal_C3H7NO + H2O_H2O + NADP+_C21H29N7O17P3 → beta-alanine_C3H7NO2 + H+_H + NADPH_C21H30N7O17P3  (cytosol)
   Genes: (ALDH3A2) or (ALDH2) or (ALDH1B1) or (ALDH9A1) or (ALDH7A1)

3. HMR_4425, EC 6.3.2.11
   ATP_C10H16N5O13P3 + beta-alanine_C3H7NO2 + histidine_C6H9N3O2 → AMP_C10H14N5O7P + carnosine_C9H14N4O3 + PPi_H4O7P2  (cytosol)
   Genes: CARNS1

4. HMR_4427, EC 3.4.13.3, 3.4.13.20
   carnosine_C9H14N4O3 + H2O_H2O → beta-alanine_C3H7NO2 + histidine_C6H9N3O2  (cytosol)
   Genes: (CNDP2) or (CNDP1)

5. HMR_7993, EC 1.2.1.3
   3-amino-propanal_C3H7NO + H2O_H2O + NAD+_C21H28N7O14P2 → beta-alanine_C3H7NO2 + H+_H + NADH_C21H29N7O14P2  (cytosol)
   Genes: (ALDH3A2) or (ALDH2) or (ALDH1B1) or (ALDH9A1) or (ALDH7A1)

6. HMR_7991
   H2O_H2O + O2_O2 + spermidine_C7H19N3 → 1,3-diaminopropane_C3H10N2 + 4-aminobutanal_C4H9NO + H2O2_H2O2  (cytosol)

7. HMR_7992, EC 1.4.3.6, 1.4.3.21, 1.4.3.22
   1,3-diaminopropane_C3H10N2 + H2O_H2O + O2_O2 → 3-amino-propanal_C3H7NO + H2O2_H2O2 + NH3_NH3  (cytosol)
   Genes: (AOC1) or (AOC3) or (AOC2)

8. HMR_4689
   4-aminobutanal_C4H9NO + H2O_H2O + NAD+_C21H28N7O14P2 → 4-aminobutyrate_C4H9NO2 + H+_H + NADH_C21H29N7O14P2  (cytosol)
   Genes: ALDH9A1

9. HMR_4174, EC 4.1.1.11, 4.1.1.15
   aspartate_C4H7NO4 → beta-alanine_C3H7NO2 + CO2_CO2  (cytosol)
   Genes: (GAD1) or (GAD2)

10. HMR_4330, EC 2.6.1.55, 2.6.1.19
   3-oxopropanoate_C3H4O3 + glutamate_C5H9NO4 ⇌ AKG_C5H6O5 + beta-alanine_C3H7NO2  (mitochondrion)
   Genes: ABAT

11. HMR_4347, EC 3.5.1.6
   3-ureidopropionate_C4H8N2O3 + H2O_H2O → beta-alanine_C3H7NO2 + CO2_CO2 + NH3_NH3  (cytosol)
   Genes: UPB1

12. HMR_4688, EC 1.2.1.3, 1.2.1.19
   4-aminobutanal_C4H9NO + H2O_H2O + NAD+_C21H28N7O14P2 → 4-aminobutyrate_C4H9NO2 + H+_H + NADH_C21H29N7O14P2  (mitochondrion)
   Genes: (ALDH3A2) or (ALDH2) or (ALDH1B1) or (ALDH9A1) or (ALDH7A1)

13. HMR_4735, EC 4.2.1.17
   acrylyl-CoA_C24H38N7O17P3S + H2O_H2O ⇌ 3-hydroxypropionyl-CoA_C24H40N7O18P3S  (mitochondrion)
   Genes: (HADHA) or (ECHS1)